Methionine Metabolism in Lactococcus cremoris subsp. cremoris MG1363
Subsystem of iNF517_standlized (Lactobacillus_reuteri_MM41A_GEM), a genome-scale metabolic model of Lactococcus cremoris subsp. cremoris MG1363. It holds 14 reactions and 9 genes.
The model file names no subsystems; reactions are grouped by the subsystem or pathway that their identifiers have in BiGG, VMH, KEGG or MetaCyc, so a group may be only a fragment of its pathway.

1. Homoserine O trans acetylase (HSERTA), EC 2.3.1.31
   Acetyl-CoA + L-Homoserine <-> O Acetyl L homoserine + CoA  (cytosol)
   Genes: LLMG_RS10960
   Rhea 13701, 13702; KEGG R01776; MetaNetX MNXR100736

2. O acetylhomoserine  thiol  lyase (AHSERL2), EC 2.5.1.49
   O Acetyl L homoserine + Hydrogen sulfide <-> Acetate + H+ + L-Homocysteine  (cytosol)
   Genes: LLMG_RS00495
   Rhea 27822, 27823; KEGG R01287; MetaNetX MNXR95631

3. Homocysteine S-methyltransferase (HCYSMT), EC 2.1.1.-, 2.1.1.10
   S-Adenosyl-L-methionine + L-Homocysteine -> S-Adenosyl-L-homocysteine + H+ + L-Methionine  (cytosol)
   Genes: LLMG_RS08455
   Rhea 21820, 21821; KEGG R00650; MetaNetX MNXR100577

4. S-adenosylhomocysteine nucleosidase (AHCYSNS), EC 3.2.2.9
   S-Adenosyl-L-homocysteine + H2O -> Adenine + S-Ribosyl-L-homocysteine  (cytosol)
   Genes: LLMG_RS10345
   Rhea 17805, 17806; KEGG R00194; MetaNetX MNXR95625

5. Methionine adenosyltransferase (METAT), EC 2.5.1.6
   ATP + H2O + L-Methionine -> S-Adenosyl-L-methionine + Phosphate + Diphosphate  (cytosol)
   Genes: LLMG_RS10795
   Rhea 21080, 21081; KEGG R00177; MetaNetX MNXR101407

6. Methionine g lyase (METGL), EC 4.4.1.11
   H2O + L-Methionine -> 2-Oxobutanoate + Methanethiol + Ammonium  (cytosol)
   Genes: LLMG_RS08915
   Rhea 23800, 23801; KEGG R00654; MetaNetX MNXR101474

7. Methionine transaminase (ARAT), EC 2.6.1.5, 2.6.1.57
   4-Methylthio-2-oxobutanoate + L-Glutamate <-> 2-Oxoglutarate + H+ + L-Methionine  (cytosol)
   Genes: LLMG_RS00370
   Rhea 25796, 25797; KEGG R07396; MetaNetX MNXR95923

8. Methionine synthase (METS), EC 2.1.1.13
   5-Methyltetrahydrofolate + L-Homocysteine -> H+ + L-Methionine + 5,6,7,8-Tetrahydrofolate  (cytosol)
   Rhea 11172, 11173; KEGG R00946; MetaNetX MNXR101481

9. 5 methyltetrahydropteroyltriglutamate homocysteine S methyltransferase (MHPGLUT), EC 2.1.1.14
   L-Homocysteine + 5 Methyltetrahydropteroyltri L glutamate C25H36N8O12 -> Tetrahydropteroyltri L glutamate C24H34N8O12 + L-Methionine  (cytosol)
   Genes: LLMG_RS06190
   Rhea 21196, 21197; KEGG R04405; MetaNetX MNXR101555

10. Metb1 (rev) (METB1), EC 2.5.1.48
   O Acetyl L homoserine + L-Cysteine -> Acetate + L-Cystathionine + H+  (cytosol)
   Genes: LLMG_RS10955
   Rhea 30931, 30932; KEGG R03217; MetaNetX MNXR95637

11. Cystathionine g lyase (CYSTGL), EC 4.4.1.1
   L-Cystathionine + H2O -> 2-Oxobutanoate + L-Cysteine + Ammonium  (cytosol)
   Genes: LLMG_RS08915
   Rhea 14005, 14006; KEGG R01001; MetaNetX MNXR97012

12. O-succinylhomoserine lyase (L-cysteine) (SHSL1), EC 2.5.1.48
   L-Cysteine + O-Succinyl-L-homoserine -> L-Cystathionine + H+ + Succinate  (cytosol)
   Genes: LLMG_RS10955
   Rhea 20397, 20398; KEGG R03260; MetaNetX MNXR104380

13. Cystathionine b-lyase (CYSTL), EC 4.4.1.8
   L-Cystathionine + H2O -> L-Homocysteine + Ammonium + Pyruvate  (cytosol)
   Genes: LLMG_RS08915
   Rhea 13965, 13966; KEGG R01286; MetaNetX MNXR96469

14. Homoserine O-succinyltransferase (HSST), EC 2.3.1.46
   L-Homoserine + Succinyl-CoA -> CoA + O-Succinyl-L-homoserine  (cytosol)
   Genes: LLMG_RS10960
   Rhea 22008, 22009; KEGG R01777; MetaNetX MNXR100741